De Novo Triacylglycerol Biosynthesis TG(20:3(5Z,8Z,11Z)/22:6(4Z,7Z,10Z,13Z,16Z,19Z)/18:2(9Z,12Z)) (SMP0023387, PW024262)

Organism: Homo sapiens
Category: Metabolic

Steps
1. NADH + Dihydroxyacetone phosphate + Hydrogen Ion => NAD + Glycerol 3-phosphate; catalyst: Glycerol-3-phosphate dehydrogenase [NAD(+)], cytoplasmic (GPD1)
2. Meadoyl-CoA + Glycerol 3-phosphate => Coenzyme A + LPA(20:3(5Z,8Z,11Z)/0:0); catalyst: Glycerol-3-phosphate acyltransferase 1, mitochondrial (GPAM)
3. Docosahexaenoyl-CoA + LPA(20:3(5Z,8Z,11Z)/0:0) => Coenzyme A + PA(20:3(5Z,8Z,11Z)/22:6(4Z,7Z,10Z,13Z,16Z,19Z)); catalyst: 1-acyl-sn-glycerol-3-phosphate acyltransferase alpha (AGPAT1)
4. PA(20:3(5Z,8Z,11Z)/22:6(4Z,7Z,10Z,13Z,16Z,19Z)) + Water => DG(20:3(5Z,8Z,11Z)/22:6(4Z,7Z,10Z,13Z,16Z,19Z)/0:0) + Phosphate; catalyst: Phosphatidate phosphatase LPIN1 (LPIN1)
5. DG(20:3(5Z,8Z,11Z)/22:6(4Z,7Z,10Z,13Z,16Z,19Z)/0:0) + Linoleoyl-CoA => Coenzyme A + TG(20:3(5Z,8Z,11Z)/22:6(4Z,7Z,10Z,13Z,16Z,19Z)/18:2(9Z,12Z)); catalyst: Diacylglycerol O-acyltransferase 1 (DGAT1)

Linked pathways
Glycolysis via Dihydroxyacetone phosphate

Proteins
Glycerol-3-phosphate acyltransferase 1, mitochondrial (GPAM, Q9HCL2); Glycerol-3-phosphate dehydrogenase [NAD(+)], cytoplasmic (GPD1, P21695); 1-acyl-sn-glycerol-3-phosphate acyltransferase alpha (AGPAT1, Q99943); Diacylglycerol O-acyltransferase 1 (DGAT1, O75907); Phosphatidate phosphatase LPIN1 (LPIN1, Q14693)

Metabolites
Coenzyme A; DG(20:3(5Z,8Z,11Z)/22:6(4Z,7Z,10Z,13Z,16Z,19Z)/0:0); Dihydroxyacetone phosphate; Docosahexaenoyl-CoA; Glycerol 3-phosphate; Hydrogen Ion; LPA(20:3(5Z,8Z,11Z)/0:0); Linoleoyl-CoA; Meadoyl-CoA; NAD; NADH; PA(20:3(5Z,8Z,11Z)/22:6(4Z,7Z,10Z,13Z,16Z,19Z)); Phosphate; TG(20:3(5Z,8Z,11Z)/22:6(4Z,7Z,10Z,13Z,16Z,19Z)/18:2(9Z,12Z)); Water

Description
A triglyceride (TG, triacylglycerol, TAG, or triacylglyceride) is an ester derived from glycerol and three fatty acids. Triglycerides are the main constituents of body fat in humans and other animals, as well as vegetable fat. They are also present in the blood to enable the bidirectional transference of adipose fat and blood glucose from the liver, and are a major component of human skin oils. (Wikipedia) De novo biosynthesis of triglycerides is also known as the phosphatidic acid pathway, and it is mainly associated with the liver and adipose tissue. All membrane-localized enzymes are coloured dark green in the image. First, dihydroxyacetone phosphate (or glycerone phosphate) from glycolysis is used by the cytosolic enzyme glycerol-3-phosphate dehydrogenase [NAD(+)] to synthesize sn-glycerol 3-phosphate. Second, the mitochondrial outer membrane enzyme glycerol-3-phosphate acyltransferase esterifies an acyl-group to the sn-1 position of sn-glycerol 3-phosphate to form 1-acyl-sn-glycerol 3-phosphate (lysophosphatidic acid or LPA). The next three steps are localized to the endoplasmic reticulum membrane. The enzyme 1-acyl-sn-glycerol-3-phosphate acyltransferase converts LPA into phosphatidic acid (1,2-diacyl-sn-glycerol 3-phosphate) by esterifying an acyl-group to the sn-2 position of the glycerol backbone. Next, magnesium-dependent phosphatidate phosphatase catalyzes the conversion of phosphatidic acid into diacylglycerol. Last, the enzyme diacylglycerol O-acyltransferase synthesizes triacylglycerol from diacylglycerol and a fatty acyl-CoA.

References
PMID 18238778, PMID 21873652, PMID 16214399, PMID 8944226, PMID 24549054, PMID 7772607, PMID 14702039, PMID 17974005